Degradation of aromatic compounds - Anoxybacillus sp. B7M1
KEGG pathway anl01220
Organism: Anoxybacillus sp. B7M1 (Prokaryotes > Bacteria > Bacilli > Anoxybacillus)
The steps and any description are KEGG's general ones. This genome's genes are matched to them by orthology.
Class: Pathway map

Microorganisms are known to be capable of degrading diverse chemical substances including man-made chemicals in the environment that are mostly aromatic compounds. This diagram illustrates combination patterns of reaction modules for biodegradation of aromatic compounds, consisting of three main types of ring dihydroxylation modules, followed by meta- or ortho-cleavage modules, together with an optional preprocessing module for converting methyl group to carboxyl group on the aromatic ring.

## Homoprotocatechuate degradation, homoprotocatechuate => 2-oxohept-3-enedioate (module M00533, partly present)
1) 3,4-Dihydroxyphenylacetate => 2-Hydroxy-5-carboxymethylmuconate semialdehyde. Reaction R03303. No gene is listed for this step.
2) 2-Hydroxy-5-carboxymethylmuconate semialdehyde => 5-Carboxymethyl-2-hydroxymuconate. 2-Hydroxy-5-carboxymethylmuconate semialdehyde + NAD+ + H2O <=> 5-Carboxymethyl-2-hydroxymuconate + NADH + H+ (R04418, EC 1.2.1.60). Catalysed by 5-carboxymethyl-2-hydroxymuconic-semialdehyde dehydrogenase: hpaE (GFC29_53).
3) 5-Carboxymethyl-2-hydroxymuconate <=> 5-Carboxy-2-oxohept-3-enedioate (R04379, EC 5.3.3.10). Catalysed by 5-carboxymethyl-2-hydroxymuconate isomerase: GFC29_63.
4) 5-Carboxy-2-oxohept-3-enedioate => 2-Hydroxyhepta-2,4-dienedioate. 5-Carboxy-2-oxohept-3-enedioate <=> 2-Hydroxyhepta-2,4-dienedioate + CO2 (R04380, EC 4.1.1.68). Catalysed by 5-oxopent-3-ene-1,2,5-tricarboxylate decarboxylase / 2-hydroxyhepta-2,4-diene-1,7-dioate isomerase: hpaG (GFC29_61), hpaG (GFC29_62).
5) 2-Hydroxyhepta-2,4-dienedioate => 2-Oxohept-3-enedioate. 2-Oxohept-3-enedioate <=> 2-Hydroxyhepta-2,4-dienedioate (R04134, EC 5.3.3.-). Catalysed by 5-oxopent-3-ene-1,2,5-tricarboxylate decarboxylase / 2-hydroxyhepta-2,4-diene-1,7-dioate isomerase: hpaG.

## Further reactions
Catechol => 2-Hydroxymuconate semialdehyde. Catechol + Oxygen <=> 2-Hydroxymuconate semialdehyde (R00816, EC 1.13.11.2). Catalysed by catechol 2,3-dioxygenase: GFC29_3482.
2-Hydroxymuconate <=> gamma-Oxalocrotonate (R03966, EC 5.3.2.6). Catalysed by 4-oxalocrotonate tautomerase: GFC29_2662.
4-Methylcatechol => 2-Hydroxy-5-methyl-cis,cis-muconic semialdehyde. 4-Methylcatechol + Oxygen <=> 2-Hydroxy-5-methyl-cis,cis-muconic semialdehyde (R05295, EC 1.13.11.2). Catalysed by catechol 2,3-dioxygenase: GFC29_3482.
2-Hydroxy-5-methyl-cis,cis-muconate <=> 2-Oxo-5-methyl-cis-muconate (R05389, EC 5.3.2.6). Catalysed by 4-oxalocrotonate tautomerase: GFC29_2662.
trans-3-Hydroxycinnamate => trans-2,3-Dihydroxycinnamate. trans-3-Hydroxycinnamate + Oxygen + NADH + H+ <=> trans-2,3-Dihydroxycinnamate + H2O + NAD+ (R06787, EC 1.14.13.127). Catalysed by 3-(3-hydroxy-phenyl)propionate hydroxylase: GFC29_1810.
2,3-Dihydroxytoluene => 2-Hydroxy-6-keto-2,4-heptadienoate. 2,3-Dihydroxytoluene + Oxygen <=> 2-Hydroxy-6-keto-2,4-heptadienoate (R04089, EC 1.13.11.2). Catalysed by catechol 2,3-dioxygenase: GFC29_3482.
4-Hydroxyphenylacetate => 3,4-Dihydroxyphenylacetate. 4-Hydroxyphenylacetate + Oxygen + NADH + H+ <=> 3,4-Dihydroxyphenylacetate + NAD+ + H2O (R02698, EC 1.14.14.9). Catalysed by 4-hydroxyphenylacetate 3-monooxygenase: hpaB (GFC29_1708), hpaB (GFC29_54).
3-Vinylcatechol => 2-Hydroxy-6-oxoocta-2,4,7-trienoate. 3-Vinylcatechol + Oxygen <=> 2-Hydroxy-6-oxoocta-2,4,7-trienoate (R05404, EC 1.13.11.2). Catalysed by catechol 2,3-dioxygenase: GFC29_3482.
3-(3-Hydroxyphenyl)propanoic acid => 3-(2,3-Dihydroxyphenyl)propanoate. 3-(3-Hydroxyphenyl)propanoic acid + Oxygen + NADH + H+ <=> 3-(2,3-Dihydroxyphenyl)propanoate + H2O + NAD+ (R06786, EC 1.14.13.127). Catalysed by 3-(3-hydroxy-phenyl)propionate hydroxylase: GFC29_1810.
1-Hydroxymethylnaphthalene => 1-Naphthaldehyde. 1-Hydroxymethylnaphthalene + NAD+ <=> 1-Naphthaldehyde + NADH + H+ (R06917, EC 1.1.1.1). Catalysed by S-(hydroxymethyl)glutathione dehydrogenase / alcohol dehydrogenase: GFC29_133; alcohol dehydrogenase, propanol-preferring: adh (GFC29_2629).
(2-Naphthyl)methanol => 2-Naphthaldehyde. (2-Naphthyl)methanol + NAD+ <=> 2-Naphthaldehyde + NADH + H+ (R06927, EC 1.1.1.1). Catalysed by S-(hydroxymethyl)glutathione dehydrogenase / alcohol dehydrogenase: GFC29_133; alcohol dehydrogenase, propanol-preferring: adh.
